Mismatch repair - Klebsiella pneumoniae subsp. pneumoniae KPNIH10
KEGG pathway kpc03430
Organism: Klebsiella pneumoniae subsp. pneumoniae KPNIH10 (Prokaryotes > Bacteria > Enterobacteria > Klebsiella)
Genes are placed on KEGG's reference pathway by orthology. The organism may not use every step.
Class: Genetic Information Processing > Replication and repair

[Genes]
KPNIH10_20765: DNA mismatch repair protein MutS [K03555]
KPNIH10_02145: DNA mismatch repair protein [K03572]
KPNIH10_21440: DNA mismatch repair protein [K03573]
uvrD (KPNIH10_00845): DNA-dependent helicase II [K03657; EC 5.6.2.4]
sbcB (KPNIH10_17275): exonuclease I [K01141; EC 3.1.11.1]
xseA (KPNIH10_19355): exodeoxyribonuclease VII large subunit [K03601; EC 3.1.11.6]
KPNIH10_05585: exodeoxyribonuclease VII small subunit [K03602; EC 3.1.11.6]
KPNIH10_16570: exodeoxyribonuclease X [K10857; EC 3.1.11.-]
KPNIH10_21855: ssDNA exonuclease RecJ [K07462; EC 3.1.-.-]
KPNIH10_01515: single-stranded DNA-binding protein [K03111]
KPNIH10_27515: single-stranded DNA-binding protein [K03111]
KPNIH10_28185: single-stranded DNA-binding protein [K03111]
dnaE (KPNIH10_04635): DNA polymerase III subunit alpha [K02337; EC 2.7.7.7]
KPNIH10_26210: DNA polymerase III subunit beta [K02338; EC 2.7.7.7]
KPNIH10_05985: DNA polymerase III subunits gamma and tau [K02343; EC 2.7.7.7]
holA (KPNIH10_07535): DNA polymerase III subunit delta [K02340; EC 2.7.7.7]
KPNIH10_09870: DNA polymerase III subunit delta' [K02341; EC 2.7.7.7]
KPNIH10_04805: DNA polymerase III subunit epsilon [K02342; EC 2.7.7.7]
KPNIH10_16565: DNA polymerase III subunit theta [K02345; EC 2.7.7.7]
KPNIH10_27485: DNA polymerase III subunit theta [K02345; EC 2.7.7.7]
KPNIH10_28155: DNA polymerase III subunit theta [K02345; EC 2.7.7.7]
KPNIH10_02640: DNA polymerase III subunit chi [K02339; EC 2.7.7.7]
KPNIH10_03475: DNA polymerase III subunit psi [K02344; EC 2.7.7.7]
ligA (KPNIH10_18675): NAD-dependent DNA ligase LigA [K01972; EC 6.5.1.2]
ligB (KPNIH10_25660): NAD-dependent DNA ligase LigB [K01972; EC 6.5.1.2]
KPNIH10_08640: DNA adenine methylase [K06223; EC 2.1.1.72]
KPNIH10_20060: DNA adenine methylase [K06223; EC 2.1.1.72]
KPNIH10_24440: DNA adenine methylase [K06223; EC 2.1.1.72]
